One subsystem of Enterobacter-Hormaechei (paromita98/RECONSTRUCTION-OF-GENOME-SCALE-METABOLIC-MODEL), a genome-scale metabolic model of Enterobacter hormaechei: 3 reactions and 4 genes.

reaction | equation | compartment | EC | gene rule | PMID
S-Adenosyl-L-methionine:8-amino-7-oxononanoate aminotransferase | S-Adenosyl-L-methionine + 8-Amino-7-oxononanoate <-> 7-8-Diaminononanoate + S-Adenosyl-4-methylthio-2-oxobutanoate | cytosol | 2.6.1.62 | NZ_CP035385_1_1373098_1371818 | -
7,8-Diaminononanoate:carbon-dioxide cyclo-ligase | CO2 + ATP + 7-8-Diaminononanoate -> Phosphate + 3 H+ + ADP + Dethiobiotin | cytosol | 6.3.3.3 | NZ_CP035385_1_1376111_1376785 or NZ_CP035385_1_2156759_2157391 | -
Dethiobiotin:sulfur sulfurtransferase | 2 S-Adenosyl-L-methionine + S + Dethiobiotin + 2 Reducedferredoxin -> 2 L-Methionine + BIOT + 2 5'-Deoxyadenosine + 2 Oxidizedferredoxin | cytosol | 2.8.1.6 | NZ_CP035385_1_1373185_1374222 | -

Subsystem: biotin biosynthesis from 8-amino-7-oxononanoate I